One subsystem of reduced_model_S1 (LewisLabUCSD/iCHO3K), a genome-scale metabolic model of an organism or community that the file does not name: 75 reactions and 12 genes.

- h2o + keratan sulfate i → l-fucose + keratan sulfate i, degradation product 1 in the lysosome. alpha-fucosidase, lysosomal, encoded by Fuca1.
- h2o + keratan sulfate i, degradation product 1 → protein-linked asparagine residue (n-glycosylation site) + keratan sulfate i, degradation product 2 in the lysosome. glycosylasparaginase, lysosomal, encoded by Aga.
- h2o + keratan sulfate i, degradation product 2 → n-acetyl-d-glucosamine + keratan sulfate i, degradation product 3 in the lysosome. endo-beta-N-acetylglucosaminidase, lysosomal, no gene assigned.
- h2o + keratan sulfate i, degradation product 3 → n-acetylneuraminate + keratan sulfate i, degradation product 4 in the lysosome. sialidase, lysosomal, encoded by Ctsa and Glb1 and Galns and Neu1.
- h2o + keratan sulfate i, degradation product 4 → H+ + sulfate + keratan sulfate i, degradation product 5 in the lysosome. galactose-6-sulfate sulfatase, lysosomal, encoded by Ctsa and Glb1 and Galns and Neu1.
- 2 h2o + keratan sulfate i, degradation product 5 → 2 d-galactose + keratan sulfate i, degradation product 6 in the lysosome. beta-galactosidase, lysosomal, encoded by (Ctsa and Glb1 and Galns and Neu1) or (Ctsa and Glb1).
- 3 h2o + keratan sulfate i, degradation product 6 → 2 n-acetyl-d-glucosamine + H+ + sulfate + keratan sulfate i, degradation product 8 in the lysosome. Beta-N-Acetylhexosaminidase A, Lysosomal, encoded by Hexa or (Hexa and LOC100756663 and LOC100756951 and LOC100766960).
- h2o + keratan sulfate i, degradation product 8 → d-galactose + keratan sulfate i, degradation product 9 in the lysosome. beta-galactosidase, lysosomal, encoded by (Ctsa and Glb1 and Galns and Neu1) or (Ctsa and Glb1).
- 2 h2o + keratan sulfate i, degradation product 9 → n-acetyl-d-glucosamine + H+ + keratan sulfate i, degradation product 11 + sulfate in the lysosome. Beta-N-Acetylhexosaminidase A, Lysosomal, encoded by Hexa or (Hexa and LOC100756663 and LOC100756951 and LOC100766960).
- h2o + keratan sulfate i, degradation product 11 → d-galactose + keratan sulfate i, degradation product 12 in the lysosome. beta-galactosidase, lysosomal, encoded by (Ctsa and Glb1 and Galns and Neu1) or (Ctsa and Glb1).
- 2 h2o + keratan sulfate i, degradation product 12 → n-acetyl-d-glucosamine + H+ + sulfate + keratan sulfate i, degradation product 14 in the lysosome. Beta-N-Acetylhexosaminidase A, Lysosomal, encoded by Hexa or (Hexa and LOC100756663 and LOC100756951 and LOC100766960).
- h2o + keratan sulfate i, degradation product 14 → d-galactose + keratan sulfate i, degradation product 15 in the lysosome. beta-galactosidase, lysosomal, encoded by (Ctsa and Glb1 and Galns and Neu1) or (Ctsa and Glb1).
- 2 h2o + keratan sulfate i, degradation product 15 → n-acetyl-d-glucosamine + H+ + sulfate + keratan sulfate i, degradation product 17 in the lysosome. Beta-N-Acetylhexosaminidase A, Lysosomal, encoded by Hexa or (Hexa and LOC100756663 and LOC100756951 and LOC100766960).
- h2o + keratan sulfate i, degradation product 17 → d-galactose + keratan sulfate i, degradation product 18 in the lysosome. beta-galactosidase, lysosomal, encoded by (Ctsa and Glb1 and Galns and Neu1) or (Ctsa and Glb1).
- 2 h2o + keratan sulfate i, degradation product 18 → n-acetyl-d-glucosamine + H+ + sulfate + keratan sulfate i, degradation product 20 in the lysosome. Beta-N-Acetylhexosaminidase A, Lysosomal, encoded by Hexa or (Hexa and LOC100756663 and LOC100756951 and LOC100766960).
- h2o + keratan sulfate i, degradation product 20 → d-galactose + keratan sulfate i, degradation product 21 in the lysosome. beta-galactosidase, lysosomal, encoded by (Ctsa and Glb1 and Galns and Neu1) or (Ctsa and Glb1).
- 2 h2o + keratan sulfate i, degradation product 21 → n-acetyl-d-glucosamine + H+ + sulfate + keratan sulfate i, degradation product 23 in the lysosome. Beta-N-Acetylhexosaminidase A, Lysosomal, encoded by Hexa or (Hexa and LOC100756663 and LOC100756951 and LOC100766960).
- h2o + keratan sulfate i, degradation product 23 → d-galactose + keratan sulfate i, degradation product 24 in the lysosome. beta-galactosidase, lysosomal, encoded by (Ctsa and Glb1 and Galns and Neu1) or (Ctsa and Glb1).
- 2 h2o + keratan sulfate i, degradation product 24 → n-acetyl-d-glucosamine + H+ + sulfate + keratan sulfate i, degradation product 26 in the lysosome. Beta-N-Acetylhexosaminidase A, Lysosomal, encoded by Hexa or (Hexa and LOC100756663 and LOC100756951 and LOC100766960).
- h2o + keratan sulfate i, degradation product 26 → d-galactose + keratan sulfate i, degradation product 27 in the lysosome. beta-galactosidase, lysosomal, encoded by (Ctsa and Glb1 and Galns and Neu1) or (Ctsa and Glb1).
- 2 h2o + keratan sulfate i, degradation product 27 → n-acetyl-d-glucosamine + H+ + sulfate + keratan sulfate i, degradation product 29 in the lysosome. Beta-N-Acetylhexosaminidase A, Lysosomal, encoded by Hexa or (Hexa and LOC100756663 and LOC100756951 and LOC100766960).
- h2o + keratan sulfate i, degradation product 29 → d-galactose + keratan sulfate i, degradation product 30 in the lysosome. beta-galactosidase, lysosomal, encoded by (Ctsa and Glb1 and Galns and Neu1) or (Ctsa and Glb1).
- 2 h2o + keratan sulfate i, degradation product 30 → n-acetyl-d-glucosamine + H+ + sulfate + keratan sulfate i, degradation product 32 in the lysosome. Beta-N-Acetylhexosaminidase A, Lysosomal, encoded by Hexa or (Hexa and LOC100756663 and LOC100756951 and LOC100766960).
- h2o + keratan sulfate i, degradation product 32 → d-galactose + keratan sulfate i, degradation product 33 in the lysosome. beta-galactosidase, lysosomal, encoded by (Ctsa and Glb1 and Galns and Neu1) or (Ctsa and Glb1).
- 2 h2o + keratan sulfate i, degradation product 33 → n-acetyl-d-glucosamine + H+ + sulfate + keratan sulfate i, degradation product 35 in the lysosome. Beta-N-Acetylhexosaminidase A, Lysosomal, encoded by Hexa or (Hexa and LOC100756663 and LOC100756951 and LOC100766960).
- h2o + keratan sulfate i, degradation product 35 → d-galactose + keratan sulfate i, degradation product 36 in the lysosome. beta-galactosidase, lysosomal, encoded by (Ctsa and Glb1 and Galns and Neu1) or (Ctsa and Glb1).
- 2 h2o + keratan sulfate i, degradation product 36 → n-acetyl-d-glucosamine + H+ + sulfate + keratan sulfate i, degradation product 38 in the lysosome. Beta-N-Acetylhexosaminidase A, Lysosomal, encoded by Hexa or (Hexa and LOC100756663 and LOC100756951 and LOC100766960).
- h2o + keratan sulfate i, degradation product 38 → d-galactose + keratan sulfate i, degradation product 39 in the lysosome. beta-galactosidase, lysosomal, encoded by (Ctsa and Glb1 and Galns and Neu1) or (Ctsa and Glb1).
- h2o + keratan sulfate i, degradation product 39 → n-acetyl-d-glucosamine + keratan sulfate i, degradation product 40 in the lysosome. beta-N-acetylhexosaminidase, lysosomal, encoded by (Hexa and (LOC100756663 or LOC100756951 or LOC100766960)) or Hexa or LOC100756663 or LOC100756951 or LOC100766960.
- h2o + keratan sulfate i, degradation product 40 → d-galactose + keratan sulfate i, degradation product 41 in the lysosome. beta-galactosidase, lysosomal, encoded by (Ctsa and Glb1 and Galns and Neu1) or (Ctsa and Glb1).
- h2o + keratan sulfate i, degradation product 41 → n-acetyl-d-glucosamine + (alpha-d-mannosyl)2-beta-d-mannosyl-n-acetylglucosamine in the lysosome. beta-N-acetylhexosaminidase, lysosomal, encoded by (Hexa and (LOC100756663 or LOC100756951 or LOC100766960)) or Hexa or LOC100756663 or LOC100756951 or LOC100766960.
- h2o + keratan sulfate ii (core 2-linked), degradation product 1 ⇌ H+ + sulfate + keratan sulfate ii (core 2-linked), degradation product 2 in the lysosome. galactose-6-sulfate sulfatase, lysosomal, encoded by Ctsa and Glb1 and Galns and Neu1.
- 2 h2o + keratan sulfate ii (core 2-linked), degradation product 2 → 2 d-galactose + keratan sulfate ii (core 2-linked), degradation product 3 in the lysosome. beta-galactosidase, lysosomal, encoded by (Ctsa and Glb1 and Galns and Neu1) or (Ctsa and Glb1).
- 2 h2o + keratan sulfate ii (core 2-linked), degradation product 3 → n-acetyl-d-glucosamine + H+ + sulfate + keratan sulfate ii (core 2-linked), degradation product 5 in the lysosome. Beta-N-Acetylhexosaminidase A, Lysosomal, encoded by Hexa or (Hexa and LOC100756663 and LOC100756951 and LOC100766960).
- h2o + keratan sulfate ii (core 2-linked), degradation product 5 → d-galactose + keratan sulfate ii (core 2-linked), degradation product 6 in the lysosome. beta-galactosidase, lysosomal, encoded by (Ctsa and Glb1 and Galns and Neu1) or (Ctsa and Glb1).
- 2 h2o + keratan sulfate ii (core 2-linked), degradation product 6 → n-acetyl-d-glucosamine + H+ + sulfate + keratan sulfate ii (core 2-linked), degradation product 8 in the lysosome. Beta-N-Acetylhexosaminidase A, Lysosomal, encoded by Hexa or (Hexa and LOC100756663 and LOC100756951 and LOC100766960).
- h2o + keratan sulfate ii (core 2-linked), degradation product 8 → d-galactose + keratan sulfate ii (core 2-linked), degradation product 9 in the lysosome. beta-galactosidase, lysosomal, encoded by (Ctsa and Glb1 and Galns and Neu1) or (Ctsa and Glb1).
- h2o + keratan sulfate ii (core 2-linked), degradation product 9 → n-acetyl-d-glucosamine + f1alpha in the lysosome. beta-N-acetylhexosaminidase, lysosomal, encoded by (Hexa and (LOC100756663 or LOC100756951 or LOC100766960)) or Hexa or LOC100756663 or LOC100756951 or LOC100766960.
- h2o + f1alpha → d-galactose + core6 g in the lysosome. beta-galactosidase, lysosomal, encoded by (Ctsa and Glb1 and Galns and Neu1) or (Ctsa and Glb1).
- h2o + core6 g → n-acetyl-d-glucosamine + tn antigen g in the lysosome. N-acetylglucosaminidase, lysosomal, no gene assigned.
- H+ + tn antigen g + udp c9h11n2o12p2 → protein-linked serine residue (glycosaminoglycan attachment site) + udp-n-acetyl-d-galactosamine in the lysosome. Alpha-N-Acetylgalactosaminidase, encoded by Naga.
- H+ + tn antigen g + udp c9h11n2o12p2 → udp-n-acetyl-d-galactosamine + protein-linked serine or threonine residue (o-glycosylation site) in the lysosome. N-acetylgalactosaminidase, alpha-, encoded by Naga.
- h2o + keratan sulfate ii (core 2-linked), degradation product 3 ⇌ H+ + sulfate + keratan sulfate ii (core 2-linked), degradation product 4 in the lysosome. N-acetylglucosamine-6-sulfatase, lysosomal, encoded by Gns.
- h2o + keratan sulfate ii (core 2-linked), degradation product 4 → n-acetyl-d-glucosamine + keratan sulfate ii (core 2-linked), degradation product 5 in the lysosome. beta-N-acetylhexosaminidase, lysosomal, encoded by (Hexa and (LOC100756663 or LOC100756951 or LOC100766960)) or Hexa or LOC100756663 or LOC100756951 or LOC100766960.
- h2o + keratan sulfate ii (core 2-linked), degradation product 6 ⇌ H+ + sulfate + keratan sulfate ii (core 2-linked), degradation product 7 in the lysosome. N-acetylglucosamine-6-sulfatase, lysosomal, encoded by Gns.
- h2o + keratan sulfate ii (core 2-linked), degradation product 7 → n-acetyl-d-glucosamine + keratan sulfate ii (core 2-linked), degradation product 8 in the lysosome. beta-N-acetylhexosaminidase, lysosomal, encoded by (Hexa and (LOC100756663 or LOC100756951 or LOC100766960)) or Hexa or LOC100756663 or LOC100756951 or LOC100766960.
- h2o + keratan sulfate ii (core 4-linked), degradation product 1 ⇌ H+ + sulfate + keratan sulfate ii (core 4-linked), degradation product 2 in the lysosome. galactose-6-sulfate sulfatase, lysosomal, encoded by Ctsa and Glb1 and Galns and Neu1.
- 2 h2o + keratan sulfate ii (core 4-linked), degradation product 2 → 2 d-galactose + keratan sulfate ii (core 4-linked), degradation product 3 in the lysosome. beta-galactosidase, lysosomal, encoded by (Ctsa and Glb1 and Galns and Neu1) or (Ctsa and Glb1).
- 3 h2o + keratan sulfate ii (core 4-linked), degradation product 3 → 2 n-acetyl-d-glucosamine + H+ + sulfate + keratan sulfate ii (core 2-linked), degradation product 5 in the lysosome. Beta-N-Acetylhexosaminidase A, Lysosomal, encoded by Hexa or (Hexa and LOC100756663 and LOC100756951 and LOC100766960).
- h2o + keratan sulfate ii (core 4-linked), degradation product 3 ⇌ H+ + sulfate + keratan sulfate ii (core 4-linked), degradation product 4 in the lysosome. N-acetylglucosamine-6-sulfatase, lysosomal, encoded by Gns.
- 2 h2o + keratan sulfate ii (core 4-linked), degradation product 4 → 2 n-acetyl-d-glucosamine + keratan sulfate ii (core 2-linked), degradation product 5 in the lysosome. beta-N-acetylhexosaminidase, lysosomal, encoded by (Hexa and (LOC100756663 or LOC100756951 or LOC100766960)) or Hexa or LOC100756663 or LOC100756951 or LOC100766960.
- h2o + keratan sulfate i, degradation product 36 → H+ + sulfate + keratan sulfate i, degradation product 37 in the lysosome. N-acetylglucosamine-6-sulfatase, lysosomal, encoded by Gns.
- h2o + keratan sulfate i, degradation product 37 → n-acetyl-d-glucosamine + keratan sulfate i, degradation product 38 in the lysosome. beta-N-acetylhexosaminidase, lysosomal, encoded by (Hexa and (LOC100756663 or LOC100756951 or LOC100766960)) or Hexa or LOC100756663 or LOC100756951 or LOC100766960.
- h2o + keratan sulfate i, degradation product 33 → H+ + sulfate + keratan sulfate i, degradation product 34 in the lysosome. N-acetylglucosamine-6-sulfatase, lysosomal, encoded by Gns.
- h2o + keratan sulfate i, degradation product 34 → n-acetyl-d-glucosamine + keratan sulfate i, degradation product 35 in the lysosome. beta-N-acetylhexosaminidase, lysosomal, encoded by (Hexa and (LOC100756663 or LOC100756951 or LOC100766960)) or Hexa or LOC100756663 or LOC100756951 or LOC100766960.
- h2o + keratan sulfate i, degradation product 30 → H+ + sulfate + keratan sulfate i, degradation product 31 in the lysosome. N-acetylglucosamine-6-sulfatase, lysosomal, encoded by Gns.
- h2o + keratan sulfate i, degradation product 31 → n-acetyl-d-glucosamine + keratan sulfate i, degradation product 32 in the lysosome. beta-N-acetylhexosaminidase, lysosomal, encoded by (Hexa and (LOC100756663 or LOC100756951 or LOC100766960)) or Hexa or LOC100756663 or LOC100756951 or LOC100766960.
- h2o + keratan sulfate i, degradation product 27 → H+ + sulfate + keratan sulfate i, degradation product 28 in the lysosome. N-acetylglucosamine-6-sulfatase, lysosomal, encoded by Gns.
- h2o + keratan sulfate i, degradation product 28 → n-acetyl-d-glucosamine + keratan sulfate i, degradation product 29 in the lysosome. beta-N-acetylhexosaminidase, lysosomal, encoded by (Hexa and (LOC100756663 or LOC100756951 or LOC100766960)) or Hexa or LOC100756663 or LOC100756951 or LOC100766960.
- h2o + keratan sulfate i, degradation product 24 → H+ + sulfate + keratan sulfate i, degradation product 25 in the lysosome. N-acetylglucosamine-6-sulfatase, lysosomal, encoded by Gns.
- h2o + keratan sulfate i, degradation product 25 → n-acetyl-d-glucosamine + keratan sulfate i, degradation product 26 in the lysosome. beta-N-acetylhexosaminidase, lysosomal, encoded by (Hexa and (LOC100756663 or LOC100756951 or LOC100766960)) or Hexa or LOC100756663 or LOC100756951 or LOC100766960.
- h2o + keratan sulfate i, degradation product 21 → H+ + sulfate + keratan sulfate i, degradation product 22 in the lysosome. N-acetylglucosamine-6-sulfatase, lysosomal, encoded by Gns.
- h2o + keratan sulfate i, degradation product 22 → n-acetyl-d-glucosamine + keratan sulfate i, degradation product 23 in the lysosome. beta-N-acetylhexosaminidase, lysosomal, encoded by (Hexa and (LOC100756663 or LOC100756951 or LOC100766960)) or Hexa or LOC100756663 or LOC100756951 or LOC100766960.
- h2o + keratan sulfate i, degradation product 18 → H+ + sulfate + keratan sulfate i, degradation product 19 in the lysosome. N-acetylglucosamine-6-sulfatase, lysosomal, encoded by Gns.
- h2o + keratan sulfate i, degradation product 19 → n-acetyl-d-glucosamine + keratan sulfate i, degradation product 20 in the lysosome. beta-N-acetylhexosaminidase, lysosomal, encoded by (Hexa and (LOC100756663 or LOC100756951 or LOC100766960)) or Hexa or LOC100756663 or LOC100756951 or LOC100766960.
- h2o + keratan sulfate i, degradation product 15 → H+ + sulfate + keratan sulfate i, degradation product 16 in the lysosome. N-acetylglucosamine-6-sulfatase, lysosomal, encoded by Gns.
- h2o + keratan sulfate i, degradation product 16 → n-acetyl-d-glucosamine + keratan sulfate i, degradation product 17 in the lysosome. beta-N-acetylhexosaminidase, lysosomal, encoded by (Hexa and (LOC100756663 or LOC100756951 or LOC100766960)) or Hexa or LOC100756663 or LOC100756951 or LOC100766960.
- h2o + keratan sulfate i, degradation product 12 → H+ + sulfate + keratan sulfate i, degradation product 13 in the lysosome. N-acetylglucosamine-6-sulfatase, lysosomal, encoded by Gns.
- h2o + keratan sulfate i, degradation product 13 → n-acetyl-d-glucosamine + keratan sulfate i, degradation product 14 in the lysosome. beta-N-acetylhexosaminidase, lysosomal, encoded by (Hexa and (LOC100756663 or LOC100756951 or LOC100766960)) or Hexa or LOC100756663 or LOC100756951 or LOC100766960.
- h2o + keratan sulfate i, degradation product 9 → H+ + sulfate + keratan sulfate i, degradation product 10 in the lysosome. N-acetylglucosamine-6-sulfatase, lysosomal, encoded by Gns.
- h2o + keratan sulfate i, degradation product 10 → n-acetyl-d-glucosamine + keratan sulfate i, degradation product 11 in the lysosome. beta-N-acetylhexosaminidase, lysosomal, encoded by (Hexa and (LOC100756663 or LOC100756951 or LOC100766960)) or Hexa or LOC100756663 or LOC100756951 or LOC100766960.
- h2o + keratan sulfate i, degradation product 6 → H+ + sulfate + keratan sulfate i, degradation product 7 in the lysosome. N-acetylglucosamine-6-sulfatase, lysosomal, encoded by Gns.
- 2 h2o + keratan sulfate i, degradation product 7 → 2 n-acetyl-d-glucosamine + keratan sulfate i, degradation product 8 in the lysosome. beta-N-acetylhexosaminidase, lysosomal, encoded by (Hexa and (LOC100756663 or LOC100756951 or LOC100766960)) or Hexa or LOC100756663 or LOC100756951 or LOC100766960.
- h2o + keratan sulfate ii (core 2-linked) → n-acetylneuraminate + keratan sulfate ii (core 2-linked), degradation product 1 in the lysosome. sialidase, lysosomal, encoded by Ctsa and Glb1 and Galns and Neu1.
- h2o + keratan sulfate ii (core 4-linked) → n-acetylneuraminate + keratan sulfate ii (core 4-linked), degradation product 1 in the lysosome. sialidase, lysosomal, encoded by Ctsa and Glb1 and Galns and Neu1.

Subsystem: KERATAN SULFATE METABOLISM